Arginine and proline metabolism in an organism or community that the file does not name
Subsystem of E3M18 (sirno/niche_expansion_data), a genome-scale metabolic model of an organism or community that the file does not name. It holds 24 reactions and 29 genes.
The model file names no subsystems; reactions are grouped by the subsystem or pathway that their identifiers have in BiGG, VMH, KEGG or MetaCyc, so a group may be only a fragment of its pathway.

- N-Acetyl-L-glutamate + ATP -> N-Acetyl-L-glutamyl 5-phosphate + ADP in the cytosol. Acetylglutamate kinase (EC 2.7.2.8), encoded by SEED_fig_6666666_289143_peg_278.
- N-Acetyl-L-glutamate 5-semialdehyde + NADP+ + Phosphate <-> N-Acetyl-L-glutamyl 5-phosphate + H+ + NADPH in the cytosol. N-acetyl-g-glutamyl-phosphate reductase (EC 1.2.1.38), encoded by SEED_fig_6666666_289143_peg_285.
- N2-Acetyl-L-ornithine + 2-Oxoglutarate <-> N-Acetyl-L-glutamate 5-semialdehyde + L-Glutamate in the cytosol. Acetylornithine transaminase (EC 2.6.1.11), encoded by SEED_fig_6666666_289143_peg_283 or SEED_fig_6666666_289143_peg_3000.
- ATP + L-Glutamate -> ADP + L-Glutamate 5-phosphate in the cytosol. Glutamate 5-kinase (EC 2.7.2.11), encoded by SEED_fig_6666666_289143_peg_1639 or SEED_fig_6666666_289143_peg_281.
- L-Glutamate 5-phosphate + H+ + NADPH -> L-Glutamate 5-semialdehyde + NADP+ + Phosphate in the cytosol. Glutamate-5-semialdehyde dehydrogenase (EC 1.2.1.41), encoded by SEED_fig_6666666_289143_peg_1640 or SEED_fig_6666666_289143_peg_282.
- L-Glutamate 5-semialdehyde -> 1-Pyrroline-5-carboxylate + H+ + H2O in the cytosol. L-glutamate 5-semialdehyde dehydratase (spontaneous), spontaneous (no gene).
- 1-Pyrroline-5-carboxylate + 2 H2O + NAD+ -> L-Glutamate + H+ + NADH in the cytosol. 1-pyrroline-5-carboxylate dehydrogenase (EC 1.5.1.12), encoded by SEED_fig_6666666_289143_peg_1979 or SEED_fig_6666666_289143_peg_997.
- 1-Pyrroline-5-carboxylate + 2 H+ + NADPH -> NADP+ + L-Proline in the cytosol. Pyrroline-5-carboxylate reductase (EC 1.5.1.2), encoded by SEED_fig_6666666_289143_peg_1638 or SEED_fig_6666666_289143_peg_284.
- FAD + L-Proline -> 1-Pyrroline-5-carboxylate + FADH2 + H+ in the cytosol. Proline dehydrogenase (EC 1.5.99.8), encoded by SEED_fig_6666666_289143_peg_997.
- 1-Pyrroline-5-carboxylate + 2 H+ + NADH -> NAD+ + L-Proline in the cytosol. Pyrroline-5-carboxylate reductase(nadh) (EC 1.5.99.8), encoded by SEED_fig_6666666_289143_peg_284.
- H2O + L-Prolinylglycine -> Glycine + L-Proline in the cytosol. Aminopeptidase (pro-gly), encoded by SEED_fig_6666666_289143_peg_2988 or SEED_fig_6666666_289143_peg_3505.
- 2 ATP + L-Glutamine + H2O + Bicarbonate -> 2 ADP + Carbamoyl phosphate + L-Glutamate + 2 H+ + Phosphate in the cytosol. Carbamoyl-phosphate synthase (glutamine-hydrolysing) (EC 6.3.5.5), encoded by SEED_fig_6666666_289143_peg_4119 or SEED_fig_6666666_289143_peg_4819 or (SEED_fig_6666666_289143_peg_4119 and SEED_fig_6666666_289143_peg_4819).
- Carbamoyl phosphate + Ornithine <-> L-Citrulline + H+ + Phosphate in the cytosol. Ornithine carbamoyltransferase (EC 2.1.3.3), encoded by SEED_fig_6666666_289143_peg_280.
- L-Aspartate + ATP + L-Citrulline -> AMP + N(omega)-(L-Arginino)succinate + H+ + Diphosphate in the cytosol. Argininosuccinate synthase (EC 6.3.4.5), encoded by SEED_fig_6666666_289143_peg_286.
- N(omega)-(L-Arginino)succinate <-> L-Arginine + Fumarate in the cytosol. Argininosuccinate lyase (EC 4.3.2.1), encoded by SEED_fig_6666666_289143_peg_276.
- L-Arginine + H+ -> Agmatine + CO2 in the cytosol. Arginine decarboxylase (EC 4.1.1.19), encoded by SEED_fig_6666666_289143_peg_3755.
- Agmatine + H2O -> Putrescine + Urea in the cytosol. Agmatinase (EC 3.5.3.11), encoded by SEED_fig_6666666_289143_peg_3756.
- 2-Oxoglutarate + Putrescine -> 4-Aminobutanal + L-Glutamate in the cytosol. Putrescine Transaminase (EC 2.6.1.82), encoded by SEED_fig_6666666_289143_peg_3000.
- 4-Aminobutanal + H2O + NAD+ -> 4-Aminobutanoate + 2 H+ + NADH in the cytosol. Aminobutyraldehyde dehydrogenase (EC 1.2.1.3), encoded by SEED_fig_6666666_289143_peg_2740.
- 4-Aminobutanoate + 2-Oxoglutarate -> L-Glutamate + Succinic semialdehyde in the cytosol. 4-aminobutyrate transaminase (EC 2.6.1.19), encoded by SEED_fig_6666666_289143_peg_121.
- H2O + NAD+ + Succinic semialdehyde -> 2 H+ + NADH + Succinate in the cytosol. Succinate-semialdehyde dehydrogenase (NAD) (EC 1.2.1.24), encoded by SEED_fig_6666666_289143_peg_1610 or SEED_fig_6666666_289143_peg_2381 or SEED_fig_6666666_289143_peg_3906.
- H2O + NADP+ + Succinic semialdehyde -> 2 H+ + NADPH + Succinate in the cytosol. Succinate-semialdehyde dehydrogenase (NADP) (EC 1.2.1.79), encoded by SEED_fig_6666666_289143_peg_1610 or SEED_fig_6666666_289143_peg_1632 or SEED_fig_6666666_289143_peg_2381 or SEED_fig_6666666_289143_peg_3906.
- Ornithine -> Ammonium + L-Proline in the cytosol. Ornithine cyclodeaminase (EC 4.3.1.12), encoded by SEED_fig_6666666_289143_peg_3927.
- 2-Oxoglutarate + Ornithine -> L-Glutamate + L-Glutamate 5-semialdehyde in the cytosol. Ornithine transaminase (EC 2.6.1.13), encoded by SEED_fig_6666666_289143_peg_3000 or SEED_fig_6666666_289143_peg_3021.

Genes: SEED_fig_6666666_289143_peg_121, SEED_fig_6666666_289143_peg_2740, SEED_fig_6666666_289143_peg_278, SEED_fig_6666666_289143_peg_283, SEED_fig_6666666_289143_peg_3000, SEED_fig_6666666_289143_peg_3756, SEED_fig_6666666_289143_peg_285, SEED_fig_6666666_289143_peg_2988, SEED_fig_6666666_289143_peg_3505, SEED_fig_6666666_289143_peg_3755, SEED_fig_6666666_289143_peg_276, SEED_fig_6666666_289143_peg_286, SEED_fig_6666666_289143_peg_4119, SEED_fig_6666666_289143_peg_4819, SEED_fig_6666666_289143_peg_1640, SEED_fig_6666666_289143_peg_282, SEED_fig_6666666_289143_peg_1639, SEED_fig_6666666_289143_peg_281, SEED_fig_6666666_289143_peg_280, SEED_fig_6666666_289143_peg_3927, SEED_fig_6666666_289143_peg_3021, SEED_fig_6666666_289143_peg_1979, SEED_fig_6666666_289143_peg_997, SEED_fig_6666666_289143_peg_1638, SEED_fig_6666666_289143_peg_284, SEED_fig_6666666_289143_peg_1610, SEED_fig_6666666_289143_peg_2381, SEED_fig_6666666_289143_peg_3906, SEED_fig_6666666_289143_peg_1632